Phenylalanine, tyrosine and tryptophan biosynthesis - Lactiplantibacillus plantarum subsp. plantarum P-8
KEGG pathway lpr00400
Organism: Lactiplantibacillus plantarum subsp. plantarum P-8 (Prokaryotes > Bacteria > Bacilli > Lactiplantibacillus)
The steps and any description are KEGG's general ones. This genome's genes are matched to them by orthology.
Class: Metabolism > Amino acid metabolism

## Tryptophan biosynthesis, chorismate => tryptophan (module M00023, complete in this genome)
1) Chorismate => Anthranilate. Chorismate + Ammonia <=> Anthranilate + Pyruvate + H2O (R00985, EC 4.1.3.27). Catalysed by anthranilate synthase component I: LBP_cg1262; anthranilate synthase component II: LBP_cg1263. Alternatively: Chorismate + L-Glutamine <=> Anthranilate + Pyruvate + L-Glutamate (R00986, EC 4.1.3.27). Catalysed by anthranilate synthase component I: LBP_cg1262; anthranilate synthase component II: LBP_cg1263.
2) Anthranilate <=> N-(5-Phospho-D-ribosyl)anthranilate. N-(5-Phospho-D-ribosyl)anthranilate + Diphosphate <=> Anthranilate + 5-Phospho-alpha-D-ribose 1-diphosphate (R01073, EC 2.4.2.18). Catalysed by anthranilate phosphoribosyltransferase: LBP_cg1264.
3) N-(5-Phospho-D-ribosyl)anthranilate <=> 1-(2-Carboxyphenylamino)-1-deoxy-D-ribulose 5-phosphate (R03509, EC 5.3.1.24). Catalysed by phosphoribosylanthranilate isomerase: LBP_cg1266.
4) 1-(2-Carboxyphenylamino)-1-deoxy-D-ribulose 5-phosphate <=> Indoleglycerol phosphate. 1-(2-Carboxyphenylamino)-1-deoxy-D-ribulose 5-phosphate <=> Indoleglycerol phosphate + CO2 + H2O (R03508, EC 4.1.1.48). Catalysed by indole-3-glycerol phosphate synthase: LBP_cg1265.
5) Indoleglycerol phosphate <=> L-Tryptophan. L-Serine + Indoleglycerol phosphate <=> L-Tryptophan + D-Glyceraldehyde 3-phosphate + H2O (R02722, EC 4.2.1.20). Catalysed by tryptophan synthase alpha chain: LBP_cg1268; tryptophan synthase beta chain: LBP_cg1267.

## Shikimate pathway, phosphoenolpyruvate + erythrose-4P => chorismate (module M00022, partly present)
1) Phosphoenolpyruvate + D-Erythrose 4-phosphate => 2-Dehydro-3-deoxy-D-arabino-heptonate 7-phosphate. Phosphoenolpyruvate + D-Erythrose 4-phosphate + H2O <=> 2-Dehydro-3-deoxy-D-arabino-heptonate 7-phosphate + Orthophosphate (R01826, EC 2.5.1.54). Catalysed by 3-deoxy-7-phosphoheptulonate synthase: LBP_cg0857.
2) 2-Dehydro-3-deoxy-D-arabino-heptonate 7-phosphate => 3-Dehydroquinate. 2-Dehydro-3-deoxy-D-arabino-heptonate 7-phosphate <=> 3-Dehydroquinate + Orthophosphate (R03083, EC 4.2.3.4). Catalysed by 3-dehydroquinate synthase: LBP_cg0858.
3) 3-Dehydroquinate <=> 3-Dehydroshikimate. 3-Dehydroquinate <=> 3-Dehydroshikimate + H2O (R03084, EC 4.2.1.10). Catalysed by 3-dehydroquinate dehydratase I: LBP_cg2293, LBP_cg2840.
4) 3-Dehydroshikimate <=> Shikimate. Reaction R02413. No gene is listed for this step.
5) Shikimate => Shikimate 3-phosphate. ATP + Shikimate <=> ADP + Shikimate 3-phosphate (R02412, EC 2.7.1.71). Catalysed by shikimate kinase: LBP_cg1592.
6) Shikimate 3-phosphate <=> 5-O-(1-Carboxyvinyl)-3-phosphoshikimate. Phosphoenolpyruvate + Shikimate 3-phosphate <=> Orthophosphate + 5-O-(1-Carboxyvinyl)-3-phosphoshikimate (R03460, EC 2.5.1.19). Catalysed by 3-phosphoshikimate 1-carboxyvinyltransferase: LBP_cg1594.
7) 5-O-(1-Carboxyvinyl)-3-phosphoshikimate => Chorismate. 5-O-(1-Carboxyvinyl)-3-phosphoshikimate <=> Chorismate + Orthophosphate (R01714, EC 4.2.3.5). Catalysed by chorismate synthase: LBP_cg1596.

## Further reactions
- Phenylpyruvate <=> L-Phenylalanine. L-Phenylalanine + 2-Oxoglutarate <=> Phenylpyruvate + L-Glutamate (R00694, EC 2.6.1.9). Catalysed by histidinol-phosphate aminotransferase: LBP_cg2099.
- Prephenate <=> 3-(4-Hydroxyphenyl)pyruvate. Prephenate + NAD+ <=> 3-(4-Hydroxyphenyl)pyruvate + CO2 + NADH + H+ (R01728, EC 1.3.1.12). Catalysed by prephenate dehydrogenase: LBP_cg1593.
- 3-(4-Hydroxyphenyl)pyruvate <=> L-Tyrosine. L-Tyrosine + 2-Oxoglutarate <=> 3-(4-Hydroxyphenyl)pyruvate + L-Glutamate (R00734, EC 2.6.1.9). Catalysed by histidinol-phosphate aminotransferase: LBP_cg2099.
- Indoleglycerol phosphate <=> Indole. Indoleglycerol phosphate <=> Indole + D-Glyceraldehyde 3-phosphate (R02340, EC 4.2.1.20). Catalysed by tryptophan synthase alpha chain: LBP_cg1268; tryptophan synthase beta chain: LBP_cg1267.
- Indole => L-Tryptophan. L-Serine + Indole <=> L-Tryptophan + H2O (R00674, EC 4.2.1.20). Catalysed by tryptophan synthase alpha chain: LBP_cg1268; tryptophan synthase beta chain: LBP_cg1267.

## Modules complete in this genome
- Tryptophan biosynthesis, chorismate => tryptophan (M00023)
